model (cdalldorf/coralme): Tyrosine, Tryptophan, and Phenylalanine Metabolism
Organism: Pseudomonas aeruginosa PAO1
19 reactions and 25 genes.
The model file names no subsystems; reactions are grouped by the subsystem or pathway that their identifiers have in BiGG, VMH, KEGG or MetaCyc, so a group may be only a fragment of its pathway.

reaction | equation | compartment | EC | gene rule | PMID
3-deoxy-D-arabino-heptulosonate 7-phosphate synthetase | D-Erythrose 4-phosphate + H2O + Phosphoenolpyruvate => 2-Dehydro-3-deoxy-D-arabino-heptonate 7-phosphate + Phosphate | cytosol | 2.5.1.54 | PA2943 or PA1750 or PA2843 or phzC1 [PA4212] or phzC1 [PA4212] | -
3-dehydroquinate synthase | 2-Dehydro-3-deoxy-D-arabino-heptonate 7-phosphate => 3-Dehydroquinate + Phosphate | cytosol | 4.2.3.4 | aroB [PA5038] | -
3-dehydroquinate dehydratase, irreversible | 3-Dehydroquinate => 3-Dehydroshikimate + H2O | cytosol | 4.2.1.10 | aroQ2 [PA0245] or aroQ1 [PA4846] | -
Shikimate dehydrogenase | 3-Dehydroshikimate + H+ + NADPH <=> NADP+ + Shikimate | cytosol | 1.1.1.25, 1.1.1.282 | aroE [PA0025] or PA0244 | -
Shikimate kinase | ATP + Shikimate => ADP + H+ + Shikimate 5-phosphate | cytosol | 2.7.1.71 | aroK [PA5039] | -
3-phosphoshikimate 1-carboxyvinyltransferase | Phosphoenolpyruvate + Shikimate 5-phosphate <=> 5-O-(1-Carboxyvinyl)-3-phosphoshikimate + Phosphate | cytosol | 2.5.1.19 | PA14_23310 | -
Chorismate synthase | 5-O-(1-Carboxyvinyl)-3-phosphoshikimate => Chorismate + Phosphate | cytosol | 4.2.3.5 | aroC [PA1681] | -
Anthranilate synthase | Chorismate + L-Glutamine => Anthranilate + L-Glutamate + H+ + Pyruvate | cytosol | 4.1.3.27 | (phnA [PA1001] and phnB [PA1002]) or (trpE [PA0609] and trpG [PA0649]) | -
Anthranilate phosphoribosyltransferase | Anthranilate + 5-Phospho-alpha-D-ribose 1-diphosphate => Diphosphate + N-(5-Phospho-D-ribosyl)anthranilate | cytosol | 2.4.2.18 | trpD [PA0650] | -
Phosphoribosylanthranilate isomerase (irreversible) | N-(5-Phospho-D-ribosyl)anthranilate => 1-(2-Carboxyphenylamino)-1-deoxy-D-ribulose 5-phosphate | cytosol | 5.3.1.24 | trpF [PA3113] | -
Indole-3-glycerol-phosphate synthase | 1-(2-Carboxyphenylamino)-1-deoxy-D-ribulose 5-phosphate + H+ => C'-(3-Indolyl)-glycerol 3-phosphate + CO2 + H2O | cytosol | 4.1.1.48 | trpC [PA0651] | -
Tryptophan synthase (indoleglycerol phosphate) | C'-(3-Indolyl)-glycerol 3-phosphate + L-Serine => Glyceraldehyde 3-phosphate + H2O + L-Tryptophan | cytosol | 4.2.1.20 | trpA [PA0035] and trpB [PA0036] | -
Tryptophan synthase (indoleglycerol phosphate) | C'-(3-Indolyl)-glycerol 3-phosphate => Glyceraldehyde 3-phosphate + Indole | cytosol | 4.1.2.8, 4.2.1.20 | trpA [PA0035] and trpB [PA0036] | -
Tryptophan synthase (indole) | Indole + L-Serine => H2O + L-Tryptophan | cytosol | 4.2.1.122, 4.2.1.20 | trpA [PA0035] and trpB [PA0036] | -
Phenylalanine transaminase | 2-Oxoglutarate + L-Phenylalanine <=> L-Glutamate + Phenylpyruvate | cytosol | 2.6.1.1, 2.6.1.5, 2.6.1.57, 2.6.1.9 | PA3139 or phhC [PA0870] | -
Tyrosine transaminase | 2-Oxoglutarate + L-Tyrosine <=> 3-(4-Hydroxyphenyl)pyruvate + L-Glutamate | cytosol | 2.6.1.1, 2.6.1.5, 2.6.1.57, 2.6.1.9 | PA3139 | -
Chorismate mutase | Chorismate => Prephenate | cytosol | 5.4.99.5, 4.2.1.51 | pheA [PA3166] | -
Prephenate dehydrogenase | NAD+ + Prephenate => 3-(4-Hydroxyphenyl)pyruvate + CO2 + NADH | cytosol | 1.3.1.12, 2.5.1.19 | PA14_23310 | -
Prephenate dehydratase | H+ + Prephenate => CO2 + H2O + Phenylpyruvate | cytosol | 4.2.1.51, 4.2.1.91, 5.4.99.5 | pheC [PA3475] or pheA [PA3166] | -